One subsystem of 2098.79 (emmamglass/PATHGENN), a genome-scale metabolic model of Metamycoplasma hominis: 5 reactions and 4 genes.
The model file names no subsystems; reactions are grouped by the subsystem or pathway that their identifiers have in BiGG, VMH, KEGG or MetaCyc, so a group may be only a fragment of its pathway.
Identifiers like vei:Veis_0353 are KEGG genes, often of other species, which seem to stand in for this genome's matching genes.

reaction | equation | compartment | EC | gene rule | PMID
4-Guanidinobutanamide amidohydrolase | 4-Guanidinobutanamide + H2O -> 4-Guanidinobutanoate + NH3 | cytosol | 3.5.1.4 | vei:Veis_0353 or lagg:B0E33_10030 | -
Carbamoyl-phosphate:L-ornithine carbamoyltransferase | Ornithine + Carbamoylphosphate -> Citrulline + Phosphate + H+ | cytosol | 2.1.3.3 | mho:MHO_0640 | -
ARGININE-DEIMINASE-RXN | L-Arginine + H2O -> NH3 + Citrulline | cytosol | 3.5.3.6 | mhom:MLBD4_00350 | -
L-Proline:NADP+ 5-oxidoreductase | NADP + L-Proline <-> 1-Pyrroline-5-carboxylate + NADPH + 2 H+ | cytosol | 1.5.1.2 | - | -
Proline dehydrogenase | FAD + L-Proline <-> H+ + FADH2 + 1-Pyrroline-5-carboxylate | cytosol | 1.5.99.8 | - | -

Subsystem: Arginine and proline metabolism